iCTH728 (maranasgroup/iCTH669): Biosynthesis of steroids
Organism: an organism or community that the file does not name
4 reactions and 5 genes.
The model file names no subsystems; reactions are grouped by the subsystem or pathway that their identifiers have in BiGG, VMH, KEGG or MetaCyc, so a group may be only a fragment of its pathway.

1. 2-C-methyl-D-erythritol 2,4-cyclodiphosphate synthase (MCS), EC 4.6.1.12
   2 phospho 4 cytidine5 diphospho 2 C methyl D erythritol c → 2 C methyl D erythritol2 4 cyclodiphosphate c + CMP_c  (cytosol)
   Genes: CLO1313_RS02520_CDS_1 or CLO1313_RS02540_CDS_1
   Rhea 23864, 23865, 23866, 23867; KEGG R05637; MetaNetX MNXR3474

2. 1-deoxy-D-xylulose-5-phosphate reductoisomerase (DXRI), EC 1.1.1.267
   1 deoxy D xylulose5 phosphate c + H plus c + NADPH_c → 2 C methyl D erythritol4 phosphate c + NADP_c  (cytosol)
   Genes: CLO1313_RS06185_CDS_1
   Rhea 13717, 13718, 13719, 13720; KEGG R05688; MetaNetX MNXR1818

3. 2-C-methyl-D-erythritol 4-phosphate cytidylyltransferase (CMS), EC 2.7.7.60
   2 C methyl D erythritol4 phosphate c + CTP_c → 4 cytidine5 diphospho 2 C methyl D erythritol c + PPi_c  (cytosol)
   Genes: CLO1313_RS02495_CDS_1
   Rhea 13429, 13430, 13431, 13432; KEGG R05633; MetaNetX MNXR3483

4. Dimethylallyl-diphosphate synthase (IDS2), EC 1.17.1.2
   1 Hydroxy 2 methyl 2 butenyl 4 diphosphate c + NADPH_c + H plus c → DMAPP_c + H2O_c + NADP_c  (cytosol)
   Genes: CLO1313_RS15600_CDS_1
   Rhea 24825, 24826, 24827, 24828; KEGG R07219; MetaNetX MNXR57608

Genes: CLO1313_RS02495_CDS_1, CLO1313_RS02520_CDS_1, CLO1313_RS02540_CDS_1, CLO1313_RS06185_CDS_1, CLO1313_RS15600_CDS_1